octane oxidation in Serinicoccus marinus
Subsystem of Serinicoccus-marinus (paromita98/RECONSTRUCTION-OF-GENOME-SCALE-METABOLIC-MODEL), a genome-scale metabolic model of Serinicoccus marinus. It holds 56 reactions and 12 genes.

- H2O + NADP + 2,5-Dioxopentanoate <-> 2 H+ + 2-Oxoglutarate + NADPH in the cytosol. 2,5-dioxopentanoate:NADP+ 5-oxidoreductase (EC 1.2.1.26), encoded by NZ_CP043808_1_1073696_1075090 or NZ_CP043808_1_1169361_1170830 or NZ_CP043808_1_118565_117198 or NZ_CP043808_1_1233613_1234986 or NZ_CP043808_1_1243230_1244666.
- H2O + NAD + Acetaldehyde -> 2 H+ + NADH + Acetate in the cytosol. Acetaldehyde:NAD+ oxidoreductase (EC 1.2.1.5), encoded by NZ_CP043808_1_1169361_1170830 or NZ_CP043808_1_118565_117186 or NZ_CP043808_1_1243230_1244666.
- 2 H+ + NADH + beta-Alanine <-> H2O + NAD + 3-Aminopropanal in the cytosol. 3-aminopropanal:NAD+ oxidoreductase (EC 1.2.1.5), encoded by NZ_CP043808_1_1169361_1170830 or NZ_CP043808_1_118565_117186 or NZ_CP043808_1_1243230_1244666.
- ATP + CoA + Butyrate -> PPi + H+ + AMP + Butyryl-CoA in the cytosol. Butanoate:CoA ligase (AMP-forming) (EC 6.2.1.3), encoded by NZ_CP043808_1_2898746_2900320.
- ATP + CoA + Palmitate -> PPi + H+ + AMP + Palmitoyl-CoA in the cytosol. Palmitate:CoA ligase (AMP-forming) (EC 6.2.1.3), encoded by NZ_CP043808_1_2898746_2900320.
- H2O + NAD + D-Glyceraldehyde -> 2 H+ + NADH + Glycerate in the cytosol. D-Glyceraldehyde:NAD+ oxidoreductase (EC 1.2.1.3, 1.1.1.70), encoded by NZ_CP043808_1_1169361_1170830 or NZ_CP043808_1_118565_117198 or NZ_CP043808_1_1243230_1244666.
- H2O + NADP + 4-Aminobutanal -> 2 H+ + NADPH + GABA in the cytosol. 4-Aminobutyraldehyde:NAD+ oxidoreductase (EC 1.2.1.3, 1.1.1.70), encoded by NZ_CP043808_1_1169361_1170830 or NZ_CP043808_1_118565_117198 or NZ_CP043808_1_1243230_1244666.
- H2O + NAD + 4-Aminobutanal -> 2 H+ + NADH + GABA in the cytosol. 4-aminobutanal:NAD+ 1-oxidoreductase (EC 1.2.1.3, 1.1.1.70), encoded by NZ_CP043808_1_1169361_1170830 or NZ_CP043808_1_118565_117198 or NZ_CP043808_1_1243230_1244666.
- H2O + NAD + Indoleacetaldehyde <-> 2 H+ + NADH + Indoleacetate in the cytosol. Indole-3-acetaldehyde:NAD+ oxidoreductase (EC 1.2.1.3, 1.1.1.70), encoded by NZ_CP043808_1_1169361_1170830 or NZ_CP043808_1_118565_117198 or NZ_CP043808_1_1243230_1244666.
- H2O + NAD + 2-Propyn-1-al <-> 2 H+ + NADH + Propynoate in the cytosol. 2-Propyn-1-al:NAD+ oxidoreductase (EC 1.2.1.3, 1.1.1.70), encoded by NZ_CP043808_1_1169361_1170830 or NZ_CP043808_1_118565_117198 or NZ_CP043808_1_1243230_1244666.
- 2 H2O + NAD + Glucurone -> 3 H+ + NADH + D-Glucarate in the cytosol. D-Glucuronolactone:NAD+ oxidoreductase (EC 1.2.1.3, 1.1.1.70), encoded by NZ_CP043808_1_1169361_1170830 or NZ_CP043808_1_118565_117198 or NZ_CP043808_1_1243230_1244666.
- H2O + NAD + 4-Trimethylammoniobutanal <-> 2 H+ + NADH + gamma-butyrobetaine in the cytosol. 4-Trimethylammoniobutanal:NAD+ 1-oxidoreductase (EC 1.2.1.47), encoded by NZ_CP043808_1_1169352_1170788 or NZ_CP043808_1_118565_117186 or NZ_CP043808_1_1233613_1234986 or NZ_CP043808_1_1243239_1244684.
- H2O + NAD + Protocatechuatealdehyde <-> 2 H+ + NADH + Homoprotocatechuate in the cytosol. 3,4-Dihydroxyphenylacetaldehyde:NAD+ oxidoreductase (EC 1.2.1.5), encoded by NZ_CP043808_1_1169361_1170830 or NZ_CP043808_1_118433_117195 or NZ_CP043808_1_1233808_1234938 or NZ_CP043808_1_1243218_1244645.
- H2O + NAD + 3-Oxo-2-methylpropanoate <-> 2 H+ + NADH + Methylmalonate in the cytosol. (S)-Methylmalonate semialdehyde:NAD+ oxidoreductase (EC 1.2.1.3, 1.1.1.70), encoded by NZ_CP043808_1_1169361_1170830 or NZ_CP043808_1_118565_117198 or NZ_CP043808_1_1243230_1244666.
- H2O + NAD + Imidazole acetaldehyde <-> 2 H+ + NADH + 4-Imidazoleacetate in the cytosol. Imidazole acetaldehyde:NAD+ oxidoreductase (EC 1.2.1.3, 1.1.1.70), encoded by NZ_CP043808_1_1169361_1170830 or NZ_CP043808_1_118565_117198 or NZ_CP043808_1_1243230_1244666.
- H2O + NAD + 3alpha,7alpha-Dihydroxy-5beta-cholestan-26-al <-> 2 H+ + NADH + 3alpha,7alpha-Dihydroxy-5beta-cholestanate in the cytosol. 3alpha,7alpha-Dihydroxy-5beta-cholestan-26-al:NAD+ oxidoreductase (EC 1.2.1.3, 1.1.1.70), encoded by NZ_CP043808_1_1169361_1170830 or NZ_CP043808_1_118565_117198 or NZ_CP043808_1_1243230_1244666.
- H2O + NAD + 3,4-Dihydroxymandelaldehyde <-> 2 H+ + NADH + Dihydroxymandelic acid in the cytosol. 3,4-Dihydroxymandelaldehyde:NAD+ oxidoreductase (EC 1.2.1.5), encoded by NZ_CP043808_1_1169361_1170830 or NZ_CP043808_1_118565_117186 or NZ_CP043808_1_1243230_1244666.
- H2O + NAD + 3-Methoxy-4-hydroxyphenylglycolaldehyde <-> 2 H+ + NADH + Vanillylmandelic acid in the cytosol. 3-Methoxy-4-hydroxyphenylglycolaldehyde:NAD+ oxidoreductase (EC 1.2.1.5), encoded by NZ_CP043808_1_1169361_1170830 or NZ_CP043808_1_118565_117186 or NZ_CP043808_1_1243230_1244666.
- H2O + NAD + 5-Hydroxyindoleacetaldehyde <-> 2 H+ + NADH + 5-Hydroxyindoleacetate in the cytosol. 5-Hydroxyindoleacetaldehyde:NAD+ oxidoreductase (EC 1.2.1.3, 1.1.1.70), encoded by NZ_CP043808_1_1169361_1170830 or NZ_CP043808_1_118565_117198 or NZ_CP043808_1_1243230_1244666.
- H2O + NAD + N4-Acetylaminobutanal <-> 2 H+ + NADH + 4-Acetamidobutanoate in the cytosol. N4-Acetylaminobutanal:NAD+ oxidoreductase (EC 1.2.1.3, 1.1.1.70), encoded by NZ_CP043808_1_1169361_1170830 or NZ_CP043808_1_118565_117198 or NZ_CP043808_1_1243230_1244666.
- H2O + NAD + 2-Chloroethanal <-> 2 H+ + NADH + Chloroacetic acid in the cytosol. Chloroacetaldehyde:NAD+ oxidoreductase (EC 1.2.1.3, 1.1.1.70), encoded by NZ_CP043808_1_1169361_1170830 or NZ_CP043808_1_118565_117198 or NZ_CP043808_1_1243230_1244666.
- H2O + NAD + Perillaldehyde <-> 2 H+ + NADH + Perillic acid in the cytosol. Aldehyde:NAD+ oxidoreductase (EC 1.2.1.3, 1.1.1.70), encoded by NZ_CP043808_1_1169361_1170830 or NZ_CP043808_1_118565_117198 or NZ_CP043808_1_1243230_1244666.
- ATP + CoA + fa1 -> PPi + AMP + fa1coa in the cytosol. FACOAL140(ISO) (EC 6.2.1.3), encoded by NZ_CP043808_1_2898746_2900320.
- ATP + CoA + fa4 -> PPi + AMP + fa4coa in the cytosol. FACOAL150(anteiso) (EC 6.2.1.3), encoded by NZ_CP043808_1_2898746_2900320.
- ATP + CoA + fa3 -> PPi + AMP + fa3coa in the cytosol. FACOAL150(ISO) (EC 6.2.1.3), encoded by NZ_CP043808_1_2898746_2900320.
- ATP + CoA + fa6 -> PPi + AMP + fa6coa in the cytosol. FACOAL160(ISO) (EC 6.2.1.3), encoded by NZ_CP043808_1_2898746_2900320.
- ATP + CoA + fa12 -> PPi + AMP + fa12coa in the cytosol. FACOAL170(anteiso) (EC 6.2.1.3), encoded by NZ_CP043808_1_2898746_2900320.
- ATP + CoA + fa11 -> PPi + AMP + fa11coa in the cytosol. FACOAL170(ISO) (EC 6.2.1.3), encoded by NZ_CP043808_1_2898746_2900320.
- ATP + CoA + Myristic acid -> PPi + H+ + AMP + Myristoyl-CoA in the cytosol. acyl-coenzyme A ligase (EC 6.2.1.3), encoded by NZ_CP043808_1_2898746_2900320.
- ATP [cytosol] + CoA [cytosol] + H+ [extracellular space] + Decanoate [extracellular space] -> PPi [cytosol] + 2 H+ [cytosol] + AMP [cytosol] + Decanoyl-CoA [cytosol]. fatty-acid-CoA ligase (decanoate transport via vectoral Co-A coupling) (EC 6.2.1.3), encoded by NZ_CP043808_1_2898746_2900320.
- ATP [cytosol] + CoA [cytosol] + H+ [extracellular space] + ddca [extracellular space] -> PPi [cytosol] + 2 H+ [cytosol] + AMP [cytosol] + Lauroyl-CoA [cytosol]. fatty-acid-CoA ligase (dodecanoate transport via vectoral Co-A coupling) (EC 6.2.1.3), encoded by NZ_CP043808_1_2898746_2900320.
- ATP [cytosol] + CoA [cytosol] + H+ [extracellular space] + Myristic acid [extracellular space] -> PPi [cytosol] + 2 H+ [cytosol] + AMP [cytosol] + Myristoyl-CoA [cytosol]. fatty-acid-CoA ligase (tetradecanoate transport via vectoral Co-A coupling) (EC 6.2.1.3), encoded by NZ_CP043808_1_2898746_2900320.
- ATP [cytosol] + CoA [cytosol] + H+ [extracellular space] + tetradecenoate [extracellular space] -> PPi [cytosol] + H+ [cytosol] + AMP [cytosol] + Tetradecenoyl-CoA [cytosol]. fatty-acid-CoA ligase (tetradecenoate transport via vectoral Co-A coupling) (EC 6.2.1.3), encoded by NZ_CP043808_1_2898746_2900320.
- ATP [cytosol] + CoA [cytosol] + H+ [extracellular space] + Palmitate [extracellular space] -> PPi [cytosol] + 2 H+ [cytosol] + AMP [cytosol] + Palmitoyl-CoA [cytosol]. fatty-acid-CoA ligase (hexadecanoate transport via vectoral Co-A coupling) (EC 6.2.1.3), encoded by NZ_CP043808_1_2898746_2900320.
- ATP [cytosol] + CoA [cytosol] + H+ [extracellular space] + hexadecenoate [extracellular space] -> PPi [cytosol] + H+ [cytosol] + AMP [cytosol] + Hexadecenoyl-CoA [cytosol]. fatty-acid-CoA ligase (hexadecenoate transport via vectoral Co-A coupling) (EC 6.2.1.3), encoded by NZ_CP043808_1_2898746_2900320.
- ATP [cytosol] + CoA [cytosol] + H+ [extracellular space] + ocdca [extracellular space] -> PPi [cytosol] + 2 H+ [cytosol] + AMP [cytosol] + strcoa [cytosol]. fatty-acid-CoA ligase (octadecanoate transport via vectoral Co-A coupling) (EC 6.2.1.3), encoded by NZ_CP043808_1_2898746_2900320.
- ATP [cytosol] + CoA [cytosol] + H+ [extracellular space] + octadecenoate [extracellular space] -> PPi [cytosol] + H+ [cytosol] + AMP [cytosol] + Octadecenoyl-CoA [cytosol]. fatty-acid-CoA ligase (octadecenoate transport via vectoral Co-A coupling) (EC 6.2.1.3), encoded by NZ_CP043808_1_2898746_2900320.
- ATP [cytosol] + CoA [cytosol] + H+ [extracellular space] + Hexanoate [extracellular space] -> PPi [cytosol] + 2 H+ [cytosol] + AMP [cytosol] + Hexanoyl-CoA [cytosol]. fatty-acid-CoA ligase (hexanoate transport via vectoral Co-A coupling) (EC 6.2.1.3), encoded by NZ_CP043808_1_2898746_2900320.
- ATP [cytosol] + CoA [cytosol] + H+ [extracellular space] + octanoate [extracellular space] -> PPi [cytosol] + 2 H+ [cytosol] + AMP [cytosol] + Octanoyl-CoA [cytosol]. fatty-acid-CoA ligase (octanoate transport via vectoral Co-A coupling) (EC 6.2.1.3), encoded by NZ_CP043808_1_2898746_2900320.
- ATP + CoA + octadecynoate -> PPi + AMP + Octadecynoyl-CoA in the cytosol. fatty-acid--CoA ligase (octadecynoate) (EC 6.2.1.3), encoded by NZ_CP043808_1_2898746_2900320.
- ATP + CoA + ocdca -> PPi + H+ + AMP + strcoa in the cytosol. acyl-coenzyme A ligase (EC 6.2.1.3), encoded by NZ_CP043808_1_2898746_2900320.
- ATP + CoA + ddca -> PPi + H+ + AMP + Lauroyl-CoA in the cytosol. acyl-coenzyme A ligase (EC 6.2.1.3), encoded by NZ_CP043808_1_2898746_2900320.
- ATP + CoA + Decanoate -> PPi + H+ + AMP + Decanoyl-CoA in the cytosol. fatty-acid--CoA ligase (decanoate), peroxisomal (EC 6.2.1.3), encoded by NZ_CP043808_1_2898746_2900320.
- H2O + NAD + octanal <-> 2 H+ + NADH + octanoate in the cytosol. 1-octanal dehydrogenase (NAD+) (EC 1.2.1.3, 1.1.1.70), encoded by NZ_CP043808_1_1169361_1170830 or NZ_CP043808_1_118565_117198 or NZ_CP043808_1_1243230_1244666.
- ATP + CoA + octanoate -> PPi + H+ + AMP + Octanoyl-CoA in the cytosol. octanoyl-CoA ligase (EC 6.2.1.3), encoded by NZ_CP043808_1_2898746_2900320.
- H2O + NAD + 1-Octanal <-> 2 H+ + NADH + octanoate in the cytosol. fatty aldehyde dehydrogenase (EC 1.2.1.3, 1.1.1.70), encoded by NZ_CP043808_1_1169361_1170830 or NZ_CP043808_1_118565_117198 or NZ_CP043808_1_1243230_1244666.
- ATP + CoA + Fatty acid (Iso-C16:1) <-> PPi + H+ + AMP + Iso-C16:1 CoA in the cytosol. fatty-acid--CoA ligase (Iso-C16:1) (EC 6.2.1.3), encoded by NZ_CP043808_1_2898746_2900320.
- ATP + CoA + Fatty acid (Anteiso-C17:1) <-> PPi + H+ + AMP + Anteiso-C17:1 CoA in the cytosol. fatty-acid--CoA ligase (anteiso-C17:1) (EC 6.2.1.3), encoded by NZ_CP043808_1_2898746_2900320.
- ATP + CoA + Fatty acid (Iso-C17:1) <-> PPi + H+ + AMP + Iso-C17:1 CoA in the cytosol. fatty-acid--CoA ligase (Iso-C17:1) (EC 6.2.1.3), encoded by NZ_CP043808_1_2898746_2900320.
- ATP + CoA + fa1 -> PPi + AMP + Iso-C14:0 CoA in the cytosol. fatty-acid--CoA ligase (Iso-C14:0) (EC 6.2.1.3), encoded by NZ_CP043808_1_2898746_2900320.
- ATP + CoA + fa4 -> PPi + AMP + Anteiso-C15:0 CoA in the cytosol. fatty-acid--CoA ligase (anteiso-C15:0) (EC 6.2.1.3), encoded by NZ_CP043808_1_2898746_2900320.
- ATP + CoA + fa3 -> PPi + AMP + Iso-C15:0 CoA in the cytosol. fatty-acid--CoA ligase (Iso-C15:0) (EC 6.2.1.3), encoded by NZ_CP043808_1_2898746_2900320.
- ATP + CoA + fa6 -> PPi + AMP + Iso-C16:0 CoA in the cytosol. fatty-acid--CoA ligase (Iso-C16:0) (EC 6.2.1.3), encoded by NZ_CP043808_1_2898746_2900320.
- ATP + CoA + fa11 -> PPi + AMP + Iso-C17:0 CoA in the cytosol. fatty-acid--CoA ligase (Iso-C17:0) (EC 6.2.1.3), encoded by NZ_CP043808_1_2898746_2900320.
- ATP + CoA + Oleate -> PPi + H+ + AMP + cis-octadec-9-enoyl-coa in the cytosol. acyl coa transferase (c18:1(c9)) (EC 6.2.1.3), encoded by NZ_CP043808_1_2898746_2900320.
- H2O + NAD + 3-Butyn-1-al <-> 2 H+ + NADH + 3-Butynoate in the cytosol. 3-Butyn-1-al:NAD+ oxidoreductase (EC 1.2.1.3, 1.1.1.70), encoded by NZ_CP043808_1_1169361_1170830 or NZ_CP043808_1_118565_117198 or NZ_CP043808_1_1243230_1244666.